GCA_900475675.1 (dienerlab/2026_strain_course): 4-hydroxymandelate degradation
Organism: an organism or community that the file does not name
4 reactions and 1 gene.

- H2O + NAD + p-Hydroxybenzaldehyde ⇌ 2 H+ + NADH + 4-Hydroxybenzoate in the cytosol. 4-hydroxybenzaldehyde:NAD+ oxidoreductase (EC 1.2.1.28), encoded by LS483403_1_545.
- H2O + NADP + p-Hydroxybenzaldehyde ⇌ 2 H+ + NADPH + 4-Hydroxybenzoate in the cytosol. 4-Hydroxybenzaldehyde:NADP+ oxidoreductase (EC 1.2.1.96), encoded by LS483403_1_545.
- H2O + NAD + 3-Hydroxybenzaldehyde ⇌ 2 H+ + NADH + 3-Hydroxybenzoate in the cytosol. 3-hydroxybenzaldehyde:NAD+ oxidoreductase (EC 1.2.1.28), encoded by LS483403_1_545.
- NAD + D-glucose-6-phosphate → H+ + NADH + 6-phospho-D-glucono-1-5-lactone in the cytosol. G6PDH1 (EC 1.2.1.67), encoded by LS483403_1_545.